Cardiolipin Biosynthesis CL(18:2(9Z,11Z)/20:4(5Z,8Z,11Z,14Z)/18:1(9Z)/18:1(9Z)) (SMP0656394)

Organism: Rattus norvegicus
Category: Metabolite Pathway / Metabolic
Propagated by homology from SMP0216604

Summary
Cardiolipin (CL) is an important component of the inner mitochondrial membrane where it constitutes about 20% of the total lipid composition. It is essential for the optimal function of numerous enzymes that are involved in mitochondrial energy metabolism (Wikipedia). Cardiolipin biosynthesis occurs mainly in the mitochondria, but there also exists an alternative synthesis route for CDP-diacylglycerol that takes place in the endoplasmic reticulum. This second route may supplement this pathway. All membrane-localized enzymes are coloured dark green in the image. First, dihydroxyacetone phosphate (or glycerone phosphate) from glycolysis is used by the cytosolic enzyme glycerol-3-phosphate dehydrogenase [NAD(+)] to synthesize sn-glycerol 3-phosphate. Second, the mitochondrial outer membrane enzyme glycerol-3-phosphate acyltransferase esterifies an acyl-group to the sn-1 position of sn-glycerol 3-phosphate to form 1-acyl-sn-glycerol 3-phosphate (lysophosphatidic acid or LPA). Third, the enzyme 1-acyl-sn-glycerol-3-phosphate acyltransferase converts LPA into phosphatidic acid (PA or 1,2-diacyl-sn-glycerol 3-phosphate) by esterifying an acyl-group to the sn-2 position of the glycerol backbone. PA is then transferred to the inner mitochondrial membrane to continue cardiolipin synthesis. Fourth, magnesium-dependent phosphatidate cytidylyltransferase catalyzes the conversion of PA into CDP-diacylglycerol. Fifth, CDP-diacylglycerol--glycerol-3-phosphate 3-phosphatidyltransferase synthesizes phosphatidylglycerophosphate (PGP). Sixth, phosphatidylglycerophosphatase and protein-tyrosine phosphatase dephosphorylates PGP to form phosphatidylglycerol (PG). Last, cardiolipin synthase catalyzes the synthesis of cardiolipin by transferring a phosphatidyl group from a second CDP-diacylglycerol to PG. It requires a divalent metal cation cofactor.

References
PMID 15057822, PMID 22673903, PMID 15489334, PMID 15632090